De Novo Triacylglycerol Biosynthesis TG(16:1(9Z)/20:2(11Z,14Z)/24:1(15Z)) (SMP0065691, PW066701)

Organism: Mus musculus
Category: Metabolic
Propagated by homology from PW033785

Description:
A triglyceride (TG, triacylglycerol, TAG, or triacylglyceride) is an ester derived from glycerol and three fatty acids. Triglycerides are the main constituents of body fat in humans and other animals, as well as vegetable fat. They are also present in the blood to enable the bidirectional transference of adipose fat and blood glucose from the liver, and are a major component of human skin oils (Wikipedia). De novo biosynthesis of triglycerides is also known as the phosphatidic acid pathway, and it is mainly associated with the liver and adipose tissue. All membrane-localized enzymes are coloured dark green in the image. First, dihydroxyacetone phosphate (or glycerone phosphate) from glycolysis is used by the cytosolic enzyme glycerol-3-phosphate dehydrogenase [NAD(+)] to synthesize sn-glycerol 3-phosphate. Second, the mitochondrial outer membrane enzyme glycerol-3-phosphate acyltransferase esterifies an acyl-group to the sn-1 position of sn-glycerol 3-phosphate to form 1-acyl-sn-glycerol 3-phosphate (lysophosphatidic acid or LPA). The next three steps are localized to the endoplasmic reticulum membrane. The enzyme 1-acyl-sn-glycerol-3-phosphate acyltransferase converts LPA into phosphatidic acid (1,2-diacyl-sn-glycerol 3-phosphate) by esterifying an acyl-group to the sn-2 position of the glycerol backbone. Next, magnesium-dependent phosphatidate phosphatase catalyzes the conversion of phosphatidic acid into diacylglycerol. Last, the enzyme diacylglycerol O-acyltransferase synthesizes triacylglycerol from diacylglycerol and a fatty acyl-CoA.

Proteins:
Diacylglycerol O-acyltransferase 1 (Dgat1, Q9Z2A7); Glycerol-3-phosphate acyltransferase 1, mitochondrial (Gpam, Q61586); Phosphatidate phosphatase LPIN1 (Lpin1, Q91ZP3); 1-acyl-sn-glycerol-3-phosphate acyltransferase beta (Agpat2, Q8K3K7); Glycerol-3-phosphate dehydrogenase [NAD(+)], cytoplasmic (Gpd1, P13707)

Metabolites:
Coenzyme A; DG(16:1(9Z)/20:2(11Z,14Z)/0:0); Dihydroxyacetone phosphate; Eicosadienoyl-CoA; Glycerol 3-phosphate; Hydrogen Ion; LPA(16:1(9Z)/0:0); NAD; NADH; Nervonoyl-CoA; PA(16:1(9Z)/20:2(11Z,14Z)); Palmitoleyl-CoA; Phosphate; TG(16:1(9Z)/20:2(11Z,14Z)/24:1(15Z)); Water

Steps:
1. NADH + Dihydroxyacetone phosphate + Hydrogen Ion => NAD + Glycerol 3-phosphate; enzyme: Glycerol-3-phosphate dehydrogenase [NAD(+)], cytoplasmic (Gpd1)
2. Palmitoleyl-CoA + Glycerol 3-phosphate => Coenzyme A + LPA(16:1(9Z)/0:0); enzyme: Glycerol-3-phosphate acyltransferase 1, mitochondrial (Gpam)
3. Transport: LPA(16:1(9Z)/0:0) [Mitochondrial Outer Membrane] => LPA(16:1(9Z)/0:0) [Endoplasmic Reticulum Membrane]
4. LPA(16:1(9Z)/0:0) + Eicosadienoyl-CoA => Coenzyme A + PA(16:1(9Z)/20:2(11Z,14Z)); enzyme: 1-acyl-sn-glycerol-3-phosphate acyltransferase beta (Agpat2)
5. Water + PA(16:1(9Z)/20:2(11Z,14Z)) => DG(16:1(9Z)/20:2(11Z,14Z)/0:0) + Phosphate; enzyme: Phosphatidate phosphatase LPIN1 (Lpin1)
6. DG(16:1(9Z)/20:2(11Z,14Z)/0:0) + Nervonoyl-CoA => Coenzyme A + TG(16:1(9Z)/20:2(11Z,14Z)/24:1(15Z)); enzyme: Diacylglycerol O-acyltransferase 1 (Dgat1)

Linked pathways:
Glycolysis via Dihydroxyacetone phosphate

References:
PMID 8944226